pentose phosphate pathway in Arabidopsis thaliana
Subsystem of Arnold2014_WT_cold_Loopless_tpt2 (HAHerrmann/FluxSamplingCol0Fum2), a genome-scale metabolic model of Arabidopsis thaliana. It holds 5 reactions and 15 genes.

reaction | equation | compartment | EC | gene rule | PMID
G6PDH_h: G6P dehydrogenase | Glucose 6-phosphate + NADP+ -> NADPH + Glucono-delta-lactone-6-phosphate + H+, proton | chloroplast | 1.1.1.49 | G6PD2 [AT5G13110] or G6PD3 [AT1G24280] or G6PD5 [AT3G27300] or G6PD1 [AT5G35790] or G6PD4 [AT1G09420] | - Closed in the default model.
6PGL_h: 6-Phosphogluconolactonase | Glucono-delta-lactone-6-phosphate + H2O, water -> H+, proton + 6-Phospho-D-gluconate | chloroplast | 3.1.1.31 | PGL1 [AT1G13700] or PGL2 [AT3G49360] or PGL5 [AT5G24420] or PGL4 [AT5G24410] or EMB2024 [AT5G24400] | - Closed in the default model.
6PGDHNAD_h: 6PG dehydrogenase | NAD+ + 6-Phospho-D-gluconate -> NADH + CO2, carbon dioxide + Ribulose 5-phosphate | chloroplast | 1.1.1.44 | AT3G02360 or AT1G64190 or AT5G41670 | - Closed in the default model.
6PGDHNADP_h: 6PG dehydrogenase | NADP+ + 6-Phospho-D-gluconate -> NADPH + CO2, carbon dioxide + Ribulose 5-phosphate | chloroplast | 1.1.1.44 | AT3G02360 or AT1G64190 or AT5G41670 | - Closed in the default model.
TA_h: Transaldolase | Sedoheptulose 7-phosphate + Glyceraldehyde 3-phosphate -> Fructose 6-phosphate + Erythrose 4-phosphate | chloroplast | 2.2.1.2 | TRA2 [AT5G13420] or AT1G12230 | - Closed in the default model.